BiGGr 562_55805: Pentose phosphate pathway
Organism: Escherichia coli (genome 562.55805)
12 reactions and 13 genes.
The model file names no subsystems; reactions are grouped by the subsystem or pathway that their identifiers have in BiGG, VMH, KEGG or MetaCyc, so a group may be only a fragment of its pathway.

1. glucose 6-phosphate dehydrogenase (G6PDH2r), EC 1.1.1.363, 1.1.1.49
   D-glucopyranose 6-phosphate(2-) + NADP(3-) <-> 6-O-phosphonato-D-glucono-1,5-lactone(2-) + hydron + NADPH(4-)  (cytosol)
   Genes: ALJNPMLL_02085
   Rhea 15841

2. 6-phosphogluconolactonase (PGL), EC 3.1.1.31
   6-O-phosphonato-D-glucono-1,5-lactone(2-) + H2O -> 6-phosphonatooxy-D-gluconate + hydron  (cytosol)
   Genes: ALJNPMLL_03257
   Rhea 12556

3. 6-phosphogluconate dehydratase (EDD), EC 4.2.1.12
   6-phosphonatooxy-D-gluconate -> 2-dehydro-3-deoxy-6-phosphonato-D-gluconate(3-) + H2O  (cytosol)
   Genes: ALJNPMLL_02086
   Rhea 17277

4. 2-dehydro-3-deoxy-phosphogluconate aldolase (EDA), EC 4.1.2.14, 4.1.2.55
   2-dehydro-3-deoxy-6-phosphonato-D-gluconate(3-) -> glyceraldehyde 3-phosphate(2-) + pyruvate  (cytosol)
   Genes: ALJNPMLL_02087

5. transaldolase (TALA), EC 2.2.1.2
   glyceraldehyde 3-phosphate(2-) + sedoheptulose 7-phosphate(2-) <-> D-erythrose 4-phosphate(2-) + beta-D-fructofuranose 6-phosphate(2-)  (cytosol)
   Genes: ALJNPMLL_04052 or ALJNPMLL_01462

6. Sedoheptulose 1,7-bisphosphate D-glyceraldehyde-3-phosphate-lyase (FBA3), EC 4.1.2, 4.1.2.13
   sedoheptulose 1,7-bisphosphate(4-) <-> glycerone phosphate(2-) + D-erythrose 4-phosphate(2-)  (cytosol)
   Genes: ALJNPMLL_00909
   Rhea 30167

7. transketolase (TKT2), EC 2.2.1.1
   D-erythrose 4-phosphate(2-) + D-xylulose 5-phosphate(2-) <-> beta-D-fructofuranose 6-phosphate(2-) + glyceraldehyde 3-phosphate(2-)  (cytosol)
   Genes: ALJNPMLL_00894 or ALJNPMLL_01461

8. transketolase (TKT1), EC 2.2.1.1
   D-ribofuranose 5-phosphate(2-) + D-xylulose 5-phosphate(2-) <-> glyceraldehyde 3-phosphate(2-) + sedoheptulose 7-phosphate(2-)  (cytosol)
   Genes: ALJNPMLL_00894 or ALJNPMLL_01461

9. phosphofructokinase (s7p) (PFK_3), EC 2.7.1, 2.7.1.11
   ATP(4-) + sedoheptulose 7-phosphate(2-) -> ADP(3-) + hydron + sedoheptulose 1,7-bisphosphate(4-)  (cytosol)
   Genes: ALJNPMLL_04558
   Rhea 31443

10. phosphogluconate dehydrogenase (GND), EC 1.1.1.351, 1.1.1.44
   6-phosphonatooxy-D-gluconate + NADP(3-) -> CO2 + NADPH(4-) + D-ribulose 5-phosphate(2-)  (cytosol)
   Genes: ALJNPMLL_01889
   Rhea 10116

11. ribulose 5-phosphate 3-epimerase (RPE), EC 5.1.3.1
   D-ribulose 5-phosphate(2-) <-> D-xylulose 5-phosphate(2-)  (cytosol)
   Genes: ALJNPMLL_00440
   Rhea 13677

12. ribose-5-phosphate isomerase (RPI), EC 5.3.1.6
   D-ribofuranose 5-phosphate(2-) <-> D-ribulose 5-phosphate(2-)  (cytosol)
   Genes: ALJNPMLL_00920